Fatty acid elongation in Propionibacterium acnes 266
Subsystem of Path2Models BMID000000142828, a genome-scale metabolic model of Propionibacterium acnes 266. It holds 7 reactions and 4 genes.
The model assigns no subsystems; reactions are grouped by the KEGG pathway of their KEGG reaction, so a group may be only a fragment of its pathway. Arrows are two-way because the pipeline did not curate directions.

reaction | equation | compartment | EC | gene rule | PMID
(S)-Hydroxyhexanoyl-CoA hydro-lyase | H2O + trans-hex-2-enoyl-CoA <=> (S)-3-hydroxyhexanoyl-CoA | intracellular | 4.2.1.-, 4.2.1.17, 4.2.1.74 | PAZ_c19760 | -
(S)-Hydroxyoctanoyl-CoA hydro-lyase | H2O + trans-oct-2-enoyl-CoA <=> (S)-3-hydroxyoctanoyl-CoA | intracellular | 4.2.1.17, 4.2.1.74 | PAZ_c19760 | -
(S)-Hydroxydecanoyl-CoA hydro-lyase | H2O + trans-dec-2-enoyl-CoA <=> (S)-3-hydroxydecanoyl-CoA | intracellular | 4.2.1.17, 4.2.1.74 | PAZ_c19760 | -
(S)-3-Hydroxydodecanoyl-CoA hydro-lyase | H2O + trans-dodec-2-enoyl-CoA(4-) <=> (S)-3-hydroxylauroyl-CoA | intracellular | 4.2.1.17, 4.2.1.74 | PAZ_c19760 | -
(S)-3-Hydroxytetradecanoyl-CoA hydro-lyase | H2O + trans-tetradec-2-enoyl-CoA <=> (S)-3-hydroxytetradecanoyl-CoA | intracellular | 4.2.1.17, 4.2.1.74 | PAZ_c19760 | -
(S)-3-Hydroxyhexadecanoyl-CoA hydro-lyase | H2O + (E)-hexadec-2-enoyl-CoA <=> (S)-3-hydroxypalmitoyl-CoA | intracellular | 4.2.1.17, 4.2.1.74 | PAZ_c19760 | -
Palmitoyl-CoA hydrolase | H2O + palmitoyl-CoA <=> H(+) + palmitate + CoA | intracellular | 3.1.2.2, 3.1.2.22 | PAZ_c10720 or PAZ_c16910 or PAZ_c23280 | -

Genes: PAZ_c19760, PAZ_c10720, PAZ_c16910, PAZ_c23280